Pathway: Biosynthesis of amino acids - Rothia aeria
KEGG pathway raj01230
Organism: Rothia aeria (Prokaryotes > Bacteria > Actinomycetota > Rothia)
Derived from the reference map by orthology, which does not show that the pathway is active here.
Class: Pathway map

[Valine/isoleucine biosynthesis, pyruvate => valine / 2-oxobutanoate => isoleucine (module M00019, complete in this genome)]
(1) Pyruvate => (S)-2-Acetolactate. (S)-2-Acetolactate + CO2 <=> 2 Pyruvate (R00226, EC 2.2.1.6). Catalysed by acetolactate synthase I/II/III large subunit: RA11412_1530; acetolactate synthase I/III small subunit: RA11412_1531.
(2) (S)-2-Acetolactate <=> 3-Hydroxy-3-methyl-2-oxobutanoic acid (R05071, EC 1.1.1.86). Catalysed by ketol-acid reductoisomerase: RA11412_1533.
(3) 3-Hydroxy-3-methyl-2-oxobutanoic acid => (R)-2,3-Dihydroxy-3-methylbutanoate. (R)-2,3-Dihydroxy-3-methylbutanoate + NADP+ <=> 3-Hydroxy-3-methyl-2-oxobutanoic acid + NADPH + H+ (R04440, EC 1.1.1.86). Catalysed by ketol-acid reductoisomerase: RA11412_1533.
Alternative to steps 2-3: (S)-2-Acetolactate => (R)-2,3-Dihydroxy-3-methylbutanoate. (R)-2,3-Dihydroxy-3-methylbutanoate + NADP+ <=> (S)-2-Acetolactate + NADPH + H+ (R04439, EC 1.1.1.86). Catalysed by ketol-acid reductoisomerase: RA11412_1533.
(4) (R)-2,3-Dihydroxy-3-methylbutanoate => 3-Methyl-2-oxobutanoic acid. (R)-2,3-Dihydroxy-3-methylbutanoate <=> 3-Methyl-2-oxobutanoic acid + H2O (R04441, EC 4.2.1.9). Catalysed by dihydroxy-acid dehydratase: RA11412_0814.
(5) 3-Methyl-2-oxobutanoic acid <=> L-Valine. L-Valine + 2-Oxoglutarate <=> 3-Methyl-2-oxobutanoic acid + L-Glutamate (R01214, EC 2.6.1.42). Catalysed by branched-chain amino acid aminotransferase: RA11412_1551.
(6) New starting compound: 2-Oxobutanoate => (S)-2-Aceto-2-hydroxybutanoate. Pyruvate + 2-Oxobutanoate <=> (S)-2-Aceto-2-hydroxybutanoate + CO2 (R08648, EC 2.2.1.6). Catalysed by acetolactate synthase I/II/III large subunit: RA11412_1530; acetolactate synthase I/III small subunit: RA11412_1531.
(7) (S)-2-Aceto-2-hydroxybutanoate <=> (R)-3-Hydroxy-3-methyl-2-oxopentanoate (R05069, EC 1.1.1.86). Catalysed by ketol-acid reductoisomerase: RA11412_1533.
(8) (R)-3-Hydroxy-3-methyl-2-oxopentanoate => (R)-2,3-Dihydroxy-3-methylpentanoate. (R)-2,3-Dihydroxy-3-methylpentanoate + NADP+ <=> (R)-3-Hydroxy-3-methyl-2-oxopentanoate + NADPH + H+ (R05068, EC 1.1.1.86). Catalysed by ketol-acid reductoisomerase: RA11412_1533.
(9) (R)-2,3-Dihydroxy-3-methylpentanoate => (S)-3-Methyl-2-oxopentanoic acid. (R)-2,3-Dihydroxy-3-methylpentanoate <=> (S)-3-Methyl-2-oxopentanoic acid + H2O (R05070, EC 4.2.1.9). Catalysed by dihydroxy-acid dehydratase: RA11412_0814.
(10) (S)-3-Methyl-2-oxopentanoic acid <=> L-Isoleucine. L-Isoleucine + 2-Oxoglutarate <=> (S)-3-Methyl-2-oxopentanoic acid + L-Glutamate (R02199, EC 2.6.1.42). Catalysed by branched-chain amino acid aminotransferase: RA11412_1551.

[Shikimate pathway, phosphoenolpyruvate + erythrose-4P => chorismate (module M00022, complete in this genome)]
(1) Phosphoenolpyruvate + D-Erythrose 4-phosphate => 2-Dehydro-3-deoxy-D-arabino-heptonate 7-phosphate. Phosphoenolpyruvate + D-Erythrose 4-phosphate + H2O <=> 2-Dehydro-3-deoxy-D-arabino-heptonate 7-phosphate + Orthophosphate (R01826, EC 2.5.1.54). Catalysed by 3-deoxy-7-phosphoheptulonate synthase: RA11412_1382.
(2) 2-Dehydro-3-deoxy-D-arabino-heptonate 7-phosphate => 3-Dehydroquinate. 2-Dehydro-3-deoxy-D-arabino-heptonate 7-phosphate <=> 3-Dehydroquinate + Orthophosphate (R03083, EC 4.2.3.4). Catalysed by 3-dehydroquinate synthase: RA11412_1885.
(3) 3-Dehydroquinate => 3-Dehydroshikimate. 3-Dehydroquinate <=> 3-Dehydroshikimate + H2O (R03084, EC 4.2.1.10). Catalysed by 3-dehydroquinate dehydratase II: RA11412_0901.
(4) 3-Dehydroshikimate => Shikimate. Shikimate + NADP+ <=> 3-Dehydroshikimate + NADPH + H+ (R02413, EC 1.1.1.25). Catalysed by shikimate dehydrogenase: RA11412_0499.
(5) Shikimate => Shikimate 3-phosphate. ATP + Shikimate <=> ADP + Shikimate 3-phosphate (R02412, EC 2.7.1.71). Catalysed by shikimate kinase: RA11412_1887.
(6) Shikimate 3-phosphate => 5-O-(1-Carboxyvinyl)-3-phosphoshikimate. Phosphoenolpyruvate + Shikimate 3-phosphate <=> Orthophosphate + 5-O-(1-Carboxyvinyl)-3-phosphoshikimate (R03460, EC 2.5.1.19). Catalysed by 3-phosphoshikimate 1-carboxyvinyltransferase: RA11412_2265.
(7) 5-O-(1-Carboxyvinyl)-3-phosphoshikimate => Chorismate. 5-O-(1-Carboxyvinyl)-3-phosphoshikimate <=> Chorismate + Orthophosphate (R01714, EC 4.2.3.5). Catalysed by chorismate synthase: RA11412_1888.

[Glycolysis, core module involving three-carbon compounds (module M00002, complete in this genome)]
(1) Glycerone phosphate <=> D-Glyceraldehyde 3-phosphate. D-Glyceraldehyde 3-phosphate <=> Glycerone phosphate (R01015, EC 5.3.1.1). Catalysed by triosephosphate isomerase (TIM): RA11412_1710.
(2) D-Glyceraldehyde 3-phosphate <=> 3-Phospho-D-glyceroyl phosphate. D-Glyceraldehyde 3-phosphate + Orthophosphate + NAD+ <=> 3-Phospho-D-glyceroyl phosphate + NADH + H+ (R01061, EC 1.2.1.12). Catalysed by glyceraldehyde 3-phosphate dehydrogenase (phosphorylating): RA11412_0604, RA11412_1708.
(3) 3-Phospho-D-glyceroyl phosphate <=> 3-Phospho-D-glycerate. ATP + 3-Phospho-D-glycerate <=> ADP + 3-Phospho-D-glyceroyl phosphate (R01512, EC 2.7.2.3). Catalysed by phosphoglycerate kinase: RA11412_1709.
(4) 3-Phospho-D-glycerate <=> 2-Phospho-D-glycerate. 2-Phospho-D-glycerate <=> 3-Phospho-D-glycerate (R01518, EC 5.4.2.11). Catalysed by 2,3-bisphosphoglycerate-dependent phosphoglycerate mutase: RA11412_0014.
(5) 2-Phospho-D-glycerate <=> Phosphoenolpyruvate. 2-Phospho-D-glycerate <=> Phosphoenolpyruvate + H2O (R00658, EC 4.2.1.11). Catalysed by enolase 1/2/3: RA11412_1035.
(6) Phosphoenolpyruvate => Pyruvate. ATP + Pyruvate <=> ADP + Phosphoenolpyruvate (R00200, EC 2.7.1.40). Catalysed by pyruvate kinase: RA11412_1655.

[Threonine biosynthesis, aspartate => homoserine => threonine (module M00018, complete in this genome)]
(1) L-Aspartate => 4-Phospho-L-aspartate. ATP + L-Aspartate <=> ADP + 4-Phospho-L-aspartate (R00480, EC 2.7.2.4). Catalysed by aspartate kinase: RA11412_0851.
(2) 4-Phospho-L-aspartate => L-Aspartate 4-semialdehyde. L-Aspartate 4-semialdehyde + Orthophosphate + NADP+ <=> 4-Phospho-L-aspartate + NADPH + H+ (R02291, EC 1.2.1.11). Catalysed by aspartate-semialdehyde dehydrogenase: RA11412_2645.
(3) L-Aspartate 4-semialdehyde => L-Homoserine. L-Homoserine + NAD+ <=> L-Aspartate 4-semialdehyde + NADH + H+ (R01773, EC 1.1.1.3). Catalysed by homoserine dehydrogenase: RA11412_1453. Alternatively: L-Homoserine + NADP+ <=> L-Aspartate 4-semialdehyde + NADPH + H+ (R01775, EC 1.1.1.3). Catalysed by homoserine dehydrogenase: RA11412_1453.
(4) L-Homoserine => O-Phospho-L-homoserine. ATP + L-Homoserine <=> ADP + O-Phospho-L-homoserine (R01771, EC 2.7.1.39). Catalysed by homoserine kinase: RA11412_1456.
(5) O-Phospho-L-homoserine => L-Threonine. O-Phospho-L-homoserine + H2O <=> L-Threonine + Orthophosphate (R01466, EC 4.2.3.1). Catalysed by threonine synthase: RA11412_1454.

[Pentose phosphate pathway, non-oxidative phase, fructose-6P => ribose-5P (module M00007, complete in this genome)]
(1) D-Fructose 6-phosphate + D-Glyceraldehyde 3-phosphate <=> D-Erythrose 4-phosphate + D-Xylulose 5-phosphate (R01067, EC 2.2.1.1). Catalysed by transketolase: RA11412_1749.
(2) D-Erythrose 4-phosphate + D-Fructose 6-phosphate <=> Sedoheptulose 7-phosphate + D-Glyceraldehyde 3-phosphate. Sedoheptulose 7-phosphate + D-Glyceraldehyde 3-phosphate <=> D-Erythrose 4-phosphate + D-Fructose 6-phosphate (R08575, EC 2.2.1.2). Catalysed by transaldolase: RA11412_1747.
(3) Sedoheptulose 7-phosphate + D-Glyceraldehyde 3-phosphate <=> D-Ribose 5-phosphate + D-Xylulose 5-phosphate (R01641, EC 2.2.1.1). Catalysed by transketolase: RA11412_1749.
(4) D-Xylulose 5-phosphate <=> D-Ribulose 5-phosphate. D-Ribulose 5-phosphate <=> D-Xylulose 5-phosphate (R01529, EC 5.1.3.1). Catalysed by ribulose-phosphate 3-epimerase: RA11412_2150.
(5) D-Ribulose 5-phosphate <=> D-Ribose 5-phosphate. D-Ribose 5-phosphate <=> D-Ribulose 5-phosphate (R01056, EC 5.3.1.6). Catalysed by ribose 5-phosphate isomerase B: RA11412_2048.

[Cysteine biosynthesis, serine => cysteine (module M00021, complete in this genome)]
(1) L-Serine => O-Acetyl-L-serine. L-Serine + Acetyl-CoA <=> O-Acetyl-L-serine + CoA (R00586, EC 2.3.1.30). Catalysed by serine O-acetyltransferase: RA11412_2123.
(2) O-Acetyl-L-serine + Hydrogen sulfide => L-Cysteine. O-Acetyl-L-serine + Hydrogen sulfide <=> L-Cysteine + Acetate (R00897, EC 2.5.1.47). Catalysed by cysteine synthase: RA11412_2122.

[Lysine biosynthesis, succinyl-DAP pathway, aspartate => lysine (module M00016, partly present)]
(1) L-Aspartate => 4-Phospho-L-aspartate. Reaction R00480 (RA11412_0851), as in step 1 of module M00018.
(2) 4-Phospho-L-aspartate => L-Aspartate 4-semialdehyde. Reaction R02291 (RA11412_2645), as in step 2 of module M00018.
(3) L-Aspartate 4-semialdehyde => (2S,4S)-4-Hydroxy-2,3,4,5-tetrahydrodipicolinate. L-Aspartate 4-semialdehyde + Pyruvate <=> (2S,4S)-4-Hydroxy-2,3,4,5-tetrahydrodipicolinate + H2O (R10147, EC 4.3.3.7). Catalysed by 4-hydroxy-tetrahydrodipicolinate synthase: RA11412_1262.
(4) (2S,4S)-4-Hydroxy-2,3,4,5-tetrahydrodipicolinate => 2,3,4,5-Tetrahydrodipicolinate. 2,3,4,5-Tetrahydrodipicolinate + NAD+ + H2O <=> (2S,4S)-4-Hydroxy-2,3,4,5-tetrahydrodipicolinate + NADH + H+ (R04198, EC 1.17.1.8). Catalysed by 4-hydroxy-tetrahydrodipicolinate reductase: RA11412_1260. Alternatively: 2,3,4,5-Tetrahydrodipicolinate + NADP+ + H2O <=> (2S,4S)-4-Hydroxy-2,3,4,5-tetrahydrodipicolinate + NADPH + H+ (R04199, EC 1.17.1.8). Catalysed by 4-hydroxy-tetrahydrodipicolinate reductase: RA11412_1260.
(5) 2,3,4,5-Tetrahydrodipicolinate => N-Succinyl-2-L-amino-6-oxoheptanedioate. Succinyl-CoA + 2,3,4,5-Tetrahydrodipicolinate + H2O <=> CoA + N-Succinyl-2-L-amino-6-oxoheptanedioate (R04365, EC 2.3.1.117). Catalysed by 2,3,4,5-tetrahydropyridine-2,6-dicarboxylate N-succinyltransferase: RA11412_2383.
(6) N-Succinyl-2-L-amino-6-oxoheptanedioate => N-Succinyl-LL-2,6-diaminoheptanedioate. Reaction R04475. No gene is listed for this step.
(7) N-Succinyl-LL-2,6-diaminoheptanedioate => LL-2,6-Diaminoheptanedioate. N-Succinyl-LL-2,6-diaminoheptanedioate + H2O <=> Succinate + LL-2,6-Diaminoheptanedioate (R02734, EC 3.5.1.18). Catalysed by succinyl-diaminopimelate desuccinylase: RA11412_2382.
(8) LL-2,6-Diaminoheptanedioate <=> meso-2,6-Diaminoheptanedioate (R02735, EC 5.1.1.7). Catalysed by diaminopimelate epimerase: RA11412_1281.
(9) meso-2,6-Diaminoheptanedioate => L-Lysine. meso-2,6-Diaminoheptanedioate <=> L-Lysine + CO2 (R00451, EC 4.1.1.20). Catalysed by diaminopimelate decarboxylase: RA11412_1451.

[Methionine biosynthesis, aspartate => homoserine => methionine (module M00017, partly present)]
(1) L-Aspartate => 4-Phospho-L-aspartate. Reaction R00480 (RA11412_0851), as in step 1 of module M00018.
(2) 4-Phospho-L-aspartate => L-Aspartate 4-semialdehyde. Reaction R02291 (RA11412_2645), as in step 2 of module M00018.
(3) L-Aspartate 4-semialdehyde => L-Homoserine. Reaction R01773 (RA11412_1453), as in step 3 of module M00018. Alternatively: Reaction R01775 (RA11412_1453), as in step 3 of module M00018.
(4) L-Homoserine => O-Succinyl-L-homoserine. Succinyl-CoA + L-Homoserine <=> CoA + O-Succinyl-L-homoserine (R01777, EC 2.3.1.46). Catalysed by homoserine O-acetyltransferase/O-succinyltransferase: RA11412_1198.
(5) O-Succinyl-L-homoserine => L-Cystathionine. O-Succinyl-L-homoserine + L-Cysteine <=> L-Cystathionine + Succinate (R03260, EC 2.5.1.48). Catalysed by cystathionine gamma-synthase: RA11412_0018.
(6) From the product of step 3: L-Homoserine => O-Phospho-L-homoserine. Reaction R01771 (RA11412_1456), as in step 4 of module M00018.
(7) O-Phospho-L-homoserine => L-Cystathionine. Reaction R13363. No gene is listed for this step.
(8) L-Cystathionine => L-Homocysteine. Reaction R01286. No gene is listed for this step.
(9) L-Homocysteine => L-Methionine. 5-Methyltetrahydropteroyltri-L-glutamate + L-Homocysteine <=> Tetrahydropteroyltri-L-glutamate + L-Methionine (R04405, EC 2.1.1.14). Catalysed by 5-methyltetrahydropteroyltriglutamate--homocysteine methyltransferase: RA11412_0319.

[Tryptophan biosynthesis, chorismate => tryptophan (module M00023, partly present)]
(1) Chorismate => Anthranilate. Chorismate + Ammonia <=> Anthranilate + Pyruvate + H2O (R00985, EC 4.1.3.27). Catalysed by anthranilate synthase component I: RA11412_1634. Alternatively: Chorismate + L-Glutamine <=> Anthranilate + Pyruvate + L-Glutamate (R00986, EC 4.1.3.27). Catalysed by anthranilate synthase component I: RA11412_1634.
(2) Anthranilate => N-(5-Phospho-D-ribosyl)anthranilate. N-(5-Phospho-D-ribosyl)anthranilate + Diphosphate <=> Anthranilate + 5-Phospho-alpha-D-ribose 1-diphosphate (R01073, EC 2.4.2.18). Catalysed by anthranilate phosphoribosyltransferase: RA11412_1811.
(3) N-(5-Phospho-D-ribosyl)anthranilate <=> 1-(2-Carboxyphenylamino)-1-deoxy-D-ribulose 5-phosphate (R03509, EC 5.3.1.24). Catalysed by phosphoribosyl isomerase A: RA11412_1292.
(4) 1-(2-Carboxyphenylamino)-1-deoxy-D-ribulose 5-phosphate => Indoleglycerol phosphate. 1-(2-Carboxyphenylamino)-1-deoxy-D-ribulose 5-phosphate <=> Indoleglycerol phosphate + CO2 + H2O (R03508, EC 4.1.1.48). Catalysed by indole-3-glycerol phosphate synthase: RA11412_1637.
(5) Indoleglycerol phosphate => L-Tryptophan. L-Serine + Indoleglycerol phosphate <=> L-Tryptophan + D-Glyceraldehyde 3-phosphate + H2O (R02722, EC 4.2.1.20). Catalysed by tryptophan synthase alpha chain: RA11412_1639; tryptophan synthase beta chain: RA11412_1638.

[Phenylalanine biosynthesis, chorismate => phenylpyruvate => phenylalanine (module M00024, partly present)]
(1) Chorismate <=> Prephenate (R01715, EC 5.4.99.5). Catalysed by chorismate mutase: RA11412_2306.
(2) Prephenate => Phenylpyruvate. Prephenate <=> Phenylpyruvate + H2O + CO2 (R01373, EC 4.2.1.51). Catalysed by prephenate dehydratase: RA11412_0672.
(3) Phenylpyruvate => L-Phenylalanine. L-Phenylalanine + 2-Oxoglutarate <=> Phenylpyruvate + L-Glutamate (R00694, EC 2.6.1.1, 2.6.1.9). Catalysed by aspartate aminotransferase: RA11412_2626; histidinol-phosphate aminotransferase: RA11412_0197.

[Tyrosine biosynthesis, chorismate => HPP => tyrosine (module M00025, partly present)]
(1) Chorismate => Prephenate. Reaction R01715 (RA11412_2306), as in step 1 of module M00024.
(2) Prephenate => 3-(4-Hydroxyphenyl)pyruvate. Prephenate + NAD+ <=> 3-(4-Hydroxyphenyl)pyruvate + CO2 + NADH + H+ (R01728, EC 1.3.1.12). Catalysed by prephenate dehydrogenase: RA11412_1342.
(3) 3-(4-Hydroxyphenyl)pyruvate => L-Tyrosine. L-Tyrosine + 2-Oxoglutarate <=> 3-(4-Hydroxyphenyl)pyruvate + L-Glutamate (R00734, EC 2.6.1.1, 2.6.1.9). Catalysed by aspartate aminotransferase: RA11412_2626; histidinol-phosphate aminotransferase: RA11412_0197.

[Isoleucine biosynthesis, pyruvate => 2-oxobutanoate (module M00535, partly present)]
(1) Pyruvate => (R)-2-Methylmalate. Reaction R07399. No gene is listed for this step.
(2) (R)-2-Methylmalate => 2-Methylmaleate. (R)-2-Methylmalate <=> 2-Methylmaleate + H2O (R03896, EC 4.2.1.35). Catalysed by 3-isopropylmalate/(R)-2-methylmalate dehydratase large subunit: RA11412_2104; 3-isopropylmalate/(R)-2-methylmalate dehydratase small subunit: RA11412_2102.
(3) 2-Methylmaleate => D-erythro-3-Methylmalate. 2-Methylmaleate + H2O <=> D-erythro-3-Methylmalate (R03898, EC 4.2.1.35). Catalysed by 3-isopropylmalate/(R)-2-methylmalate dehydratase large subunit: RA11412_2104; 3-isopropylmalate/(R)-2-methylmalate dehydratase small subunit: RA11412_2102.
(4) D-erythro-3-Methylmalate => 2-Oxobutanoate. 2-Oxobutanoate + CO2 + NADH + H+ <=> D-erythro-3-Methylmalate + NAD+ (R00994, EC 1.1.1.85). Catalysed by 3-isopropylmalate dehydrogenase: RA11412_1549.

[Cysteine biosynthesis, methionine => cysteine (module M00609, partly present)]
(1) L-Methionine => S-Adenosyl-L-methionine. Orthophosphate + Diphosphate + S-Adenosyl-L-methionine <=> ATP + L-Methionine + H2O (R00177, EC 2.5.1.6). Catalysed by S-adenosylmethionine synthetase: RA11412_1870.
(2) S-Adenosyl-L-methionine => S-Adenosyl-L-homocysteine. Reaction R10404. No gene is listed for this step.
(3) S-Adenosyl-L-homocysteine => S-Ribosyl-L-homocysteine. S-Adenosyl-L-homocysteine + H2O <=> S-Ribosyl-L-homocysteine + Adenine (R00194, EC 3.2.2.9). Catalysed by adenosylhomocysteine nucleosidase: RA11412_1247.
(4) S-Ribosyl-L-homocysteine => L-Homocysteine. S-Ribosyl-L-homocysteine <=> (S)-4,5-Dihydroxypentane-2,3-dione + L-Homocysteine (R01291, EC 4.4.1.21). Catalysed by S-ribosylhomocysteine lyase: RA11412_1246.
(5) L-Homocysteine => L-Cystathionine. Reaction R10305. No gene is listed for this step.
(6) L-Cystathionine => L-Cysteine. Reaction R01001. No gene is listed for this step.

[Formaldehyde assimilation, ribulose monophosphate pathway (module M00345, partly present)]
(1) D-Ribulose 5-phosphate + Formaldehyde <=> D-arabino-Hex-3-ulose 6-phosphate. Reaction R05338. No gene is listed for this step.
(2) D-arabino-Hex-3-ulose 6-phosphate <=> D-Fructose 6-phosphate. Reaction R05339. No gene is listed for this step.
(3) D-Fructose 6-phosphate <=> D-Fructose 1,6-bisphosphate. ATP + D-Fructose 6-phosphate <=> ADP + D-Fructose 1,6-bisphosphate (R00756, EC 2.7.1.11). Catalysed by ATP-dependent phosphofructokinase / diphosphate-dependent phosphofructokinase: RA11412_2627.
(4) D-Fructose 1,6-bisphosphate <=> D-Glyceraldehyde 3-phosphate. D-Fructose 1,6-bisphosphate <=> Glycerone phosphate + D-Glyceraldehyde 3-phosphate (R01068, EC 4.1.2.13). Catalysed by fructose-bisphosphate aldolase, class II: RA11412_0634.

[Further reactions]
N-Acetyl-L-citrulline => L-Citrulline. N-Acetyl-L-citrulline + H2O <=> Acetate + L-Citrulline (R09107, EC 3.5.1.16). Catalysed by acetylornithine deacetylase: RA11412_0563.
L-Threonine => 2-Oxobutanoate. L-Threonine <=> 2-Oxobutanoate + Ammonia (R00996, EC 4.3.1.19). Catalysed by threonine dehydratase: RA11412_1048.
N-Acetylornithine => L-Ornithine. N-Acetylornithine + H2O <=> Acetate + L-Ornithine (R00669, EC 3.5.1.16). Catalysed by acetylornithine deacetylase: RA11412_0563.
(S)-1-Pyrroline-5-carboxylate => L-Proline. L-Proline + NADP+ <=> (S)-1-Pyrroline-5-carboxylate + NADPH + H+ (R01251, EC 1.5.1.2). Catalysed by pyrroline-5-carboxylate reductase: RA11412_0962.
L-Arogenate => L-Phenylalanine. L-Arogenate <=> L-Phenylalanine + H2O + CO2 (R00691, EC 4.2.1.51). Catalysed by prephenate dehydratase: RA11412_0672.
D-Ribose 5-phosphate => 5-Phospho-alpha-D-ribose 1-diphosphate. ATP + D-Ribose 5-phosphate <=> AMP + 5-Phospho-alpha-D-ribose 1-diphosphate (R01049, EC 2.7.6.1). Catalysed by ribose-phosphate pyrophosphokinase: RA11412_1101.
5-(5-Phospho-D-ribosylaminoformimino)-1-(5-phosphoribosyl)-imidazole-4-carboxamide <=> N-(5'-Phospho-D-1'-ribulosylformimino)-5-amino-1-(5''-phospho-D-ribosyl)-4-imidazolecarboxamide (R04640, EC 5.3.1.16). Catalysed by phosphoribosyl isomerase A: RA11412_1292.
N-(5'-Phospho-D-1'-ribulosylformimino)-5-amino-1-(5''-phospho-D-ribosyl)-4-imidazolecarboxamide => D-erythro-1-(Imidazol-4-yl)glycerol 3-phosphate. N-(5'-Phospho-D-1'-ribulosylformimino)-5-amino-1-(5''-phospho-D-ribosyl)-4-imidazolecarboxamide + L-Glutamine <=> D-erythro-1-(Imidazol-4-yl)glycerol 3-phosphate + 1-(5'-Phosphoribosyl)-5-amino-4-imidazolecarboxamide + L-Glutamate (R04558, EC 4.3.2.10). Catalysed by imidazole glycerol-phosphate synthase subunit HisH: RA11412_1290.
3-(Imidazol-4-yl)-2-oxopropyl phosphate => L-Histidinol phosphate. L-Histidinol phosphate + 2-Oxoglutarate <=> 3-(Imidazol-4-yl)-2-oxopropyl phosphate + L-Glutamate (R03243, EC 2.6.1.9). Catalysed by histidinol-phosphate aminotransferase: RA11412_0197.
L-Histidinol phosphate => L-Histidinol. L-Histidinol phosphate + H2O <=> L-Histidinol + Orthophosphate (R03013, EC 3.1.3.15). Catalysed by histidinol-phosphatase: RA11412_2267.
3-Methyl-2-oxobutanoic acid => alpha-Isopropylmalate. alpha-Isopropylmalate + CoA <=> Acetyl-CoA + 3-Methyl-2-oxobutanoic acid + H2O (R01213, EC 2.3.3.13). Catalysed by 2-isopropylmalate synthase: RA11412_1936.
alpha-Isopropylmalate => (2R,3S)-3-Isopropylmalate. (2R,3S)-3-Isopropylmalate <=> alpha-Isopropylmalate (R10170, EC 4.2.1.33). Catalysed by 3-isopropylmalate/(R)-2-methylmalate dehydratase large subunit: RA11412_2104; 3-isopropylmalate/(R)-2-methylmalate dehydratase small subunit: RA11412_2102.
(2R,3S)-3-Isopropylmalate => 4-Methyl-2-oxopentanoate. (2R,3S)-3-Isopropylmalate + NAD+ <=> 4-Methyl-2-oxopentanoate + CO2 + NADH + H+ (R10052, EC 1.1.1.85). Catalysed by 3-isopropylmalate dehydrogenase: RA11412_1549.
L-Aspartate <=> Oxaloacetate. L-Aspartate + 2-Oxoglutarate <=> Oxaloacetate + L-Glutamate (R00355, EC 2.6.1.1). Catalysed by aspartate aminotransferase: RA11412_2626.
L-Aspartate => L-Asparagine. ATP + L-Aspartate + L-Glutamine + H2O <=> AMP + Diphosphate + L-Asparagine + L-Glutamate (R00578, EC 6.3.5.4). Catalysed by asparagine synthase (glutamine-hydrolysing): RA11412_0778.
L-Glutamate => L-Glutamine. ATP + L-Glutamate + Ammonia <=> ADP + Orthophosphate + L-Glutamine (R00253, EC 6.3.1.2). Catalysed by glutamine synthetase: RA11412_1426, RA11412_2245.
Glycine <=> L-Serine. 5,10-Methylenetetrahydrofolate + Glycine + H2O <=> Tetrahydrofolate + L-Serine (R00945, EC 2.1.2.1). Catalysed by glycine hydroxymethyltransferase: RA11412_1014.
L-Serine => Pyruvate. L-Serine <=> Pyruvate + Ammonia (R00220, EC 4.3.1.17, 4.3.1.19). Catalysed by L-serine dehydratase: RA11412_2588; threonine dehydratase: RA11412_1048.
L-Ornithine => L-Proline. L-Ornithine <=> L-Proline + Ammonia (R00671, EC 4.3.1.12). Catalysed by ornithine cyclodeaminase: RA11412_0629.
2-Oxoglutarate <=> L-Glutamate. L-Alanine + 2-Oxoglutarate <=> Pyruvate + L-Glutamate (R00258, EC 2.6.1.2). Catalysed by alanine-synthesizing transaminase: RA11412_2464.
(S)-1-Pyrroline-5-carboxylate => L-Proline. L-Proline + NAD+ <=> (S)-1-Pyrroline-5-carboxylate + NADH + H+ (R01248, EC 1.5.1.2). Catalysed by pyrroline-5-carboxylate reductase: RA11412_0962.
O-Phospho-L-serine => L-Cysteine. O-Phospho-L-serine + Hydrogen sulfide <=> L-Cysteine + Orthophosphate (R07274, EC 2.5.1.47). Catalysed by cysteine synthase: RA11412_2122.
L-Leucine <=> 4-Methyl-2-oxopentanoate. L-Leucine + 2-Oxoglutarate <=> 4-Methyl-2-oxopentanoate + L-Glutamate (R01090, EC 2.6.1.42). Catalysed by branched-chain amino acid aminotransferase: RA11412_1551.

[Modules complete in this genome]
Valine/isoleucine biosynthesis, pyruvate => valine / 2-oxobutanoate => isoleucine (M00019)
Cysteine biosynthesis, serine => cysteine (M00021)
Shikimate pathway, phosphoenolpyruvate + erythrose-4P => chorismate (M00022)
Glycolysis, core module involving three-carbon compounds (M00002)
PRPP biosynthesis, ribose-5P => PRPP (M00005)
Pentose phosphate pathway, non-oxidative phase, fructose-6P => ribose-5P (M00007)
Threonine biosynthesis, aspartate => homoserine => threonine (M00018)
Isoleucine biosynthesis, threonine => 2-oxobutanoate => isoleucine (M00570)
Leucine biosynthesis, 2-oxoisovalerate => 2-oxoisocaproate (M00432)
